One subsystem of v4.1.2 (Halion1/dFBA-Y.lipo), a genome-scale metabolic model of Yarrowia lipolytica: 25 reactions and 8 genes.

1. 4PP-IP5 pyrophosphorylation to 4,5-PP2-IP4, EC 2.7.4.21
   4-diphospho-1D-myo-inositol pentakisphosphate + ATP + 2 H+ => 4,5-bis(diphospho)-1D-myo-inositol tetrakisphosphate + ADP + H2O  (cytoplasm)
   Genes: YALI0F14025g
   Evidence: PMID 17412958
   Note: Reaction included due to orthology with S. cerevisiae gene, added by getModelFromHomology

2. 5-diphosphoinositol-1,2,3,4,6-pentakisphosphate synthase, EC 2.7.4.21
   ATP + H+ + myo-inositol hexakisphosphate => 5-diphospho-1D-myo-inositol pentakisphosphate + ADP  (cytoplasm)
   Genes: YALI0F14025g
   Evidence: PMID 11956213
   Note: Reaction included due to orthology with S. cerevisiae gene, added by getModelFromHomology

3. 6PP-IP5 pyrophosphorylation to 5,6-PP2-IP4, EC 2.7.4.21
   6-diphospho-1D-myo-inositol pentakisphosphate + ATP + 2 H+ => 5,6-bis(diphospho)-1D-myo-inositol tetrakisphosphate + ADP + H2O  (cytoplasm)
   Genes: YALI0F14025g
   Evidence: PMID 17412958
   Note: Reaction included due to orthology with S. cerevisiae gene, added by getModelFromHomology

4. diphosphoinositol-1,3,4,6-tetrakisphosphate synthase, EC 2.7.4.21
   ATP + 5 H+ + myo-inositol 1,3,4,5,6-pentakisphosphate + 2 phosphate => 5,6-bis(diphospho)-1D-myo-inositol tetrakisphosphate + ADP + 2 H2O  (cytoplasm)
   Genes: YALI0F14025g
   Evidence: PMID 11956213
   Note: Reaction included due to orthology with S. cerevisiae gene, added by getModelFromHomology

5. myo-inositol 1-phosphatase, EC 3.1.3.25
   1D-myo-inositol 1-phosphate + H2O => myo-inositol + phosphate  (cytoplasm)
   Genes: YALI0D04378g
   Evidence: PMID 10844654
   Note: Reaction included due to orthology and bidirectional BLAST with S. cerevisiae gene, added by getModelFromHomology

6. PI 4,5-P2 phospholipase C, EC 3.1.4.11
   H2O + 1-phosphatidyl-1D-myo-inositol 4,5-bisphosphate => H+ + 1D-myo-inositol 1,4,5-trisphosphate + diglyceride  (cytoplasm)
   Genes: YALI0C04180g
   Evidence: PMID 17382260
   Note: Reaction included due to bidirectional BLAST with S. cerevisiae gene, collapsed lipid metabolism

7. PI 4,5-P2 phospholipase C, EC 3.1.4.11
   H2O + 1-phosphatidyl-1D-myo-inositol 4,5-bisphosphate => 1D-myo-inositol 1,4,5-trisphosphate + H+ + diglyceride  (nucleus)
   Genes: YALI0C04180g
   Evidence: PMID 17382260
   Note: Reaction included due to bidirectional BLAST with S. cerevisiae gene, collapsed lipid metabolism

8. inositol-1,4,5-triphosphate 6-kinase, nucleus, EC 2.7.1.151
   1D-myo-inositol 1,4,5-trisphosphate + ATP + H+ => 1D-myo-inositol 1,4,5,6-tetrakisphosphate + ADP  (nucleus)
   Genes: YALI0B11286g
   Evidence: PMID 11956213
   Note: Reaction included due to orthology with S. cerevisiae gene, added by getModelFromHomology

9. inositol-1,4,5,6- tetrakisphosphate 3-kinase, nucleus, EC 2.7.1.151
   1D-myo-inositol 1,4,5,6-tetrakisphosphate + ATP + H+ => ADP + myo-inositol 1,3,4,5,6-pentakisphosphate  (nucleus)
   Genes: YALI0B11286g
   Evidence: PMID 11956213
   Note: Reaction included due to orthology with S. cerevisiae gene, added by getModelFromHomology

10. inositol-1,3,4,5,6-pentakisphosphate 2-kinase, EC 2.7.1.158
   ATP + H+ + myo-inositol 1,3,4,5,6-pentakisphosphate => ADP + myo-inositol hexakisphosphate  (nucleus)
   Genes: YALI0E07161g
   Evidence: PMID 10960485
   Note: Reaction curated in iYali4.0

11. inositol-1,4,5-trisphosphate 3-kinase, nucleus, EC 2.7.1.151
   1D-myo-inositol 1,4,5-trisphosphate + ATP + H+ => 1D-myo-inositol 1,3,4,5-tetrakisphosphate + ADP  (nucleus)
   Genes: YALI0B11286g
   Evidence: PMID 11956213
   Note: Reaction included due to orthology with S. cerevisiae gene, added by getModelFromHomology

12. inositol-1,3,4,5-triphosphate 6-kinase, nucleus, EC 2.7.1.151
   1D-myo-inositol 1,3,4,5-tetrakisphosphate + ATP + H+ => ADP + myo-inositol 1,3,4,5,6-pentakisphosphate  (nucleus)
   Genes: YALI0B11286g
   Evidence: PMID 11956213
   Note: Reaction included due to orthology with S. cerevisiae gene, added by getModelFromHomology

13. PI 3-P phosphatase, EC 3.1.3.-
   H2O + 1-phosphatidyl-1D-myo-inositol 3-phosphate => phosphate + 1-phosphatidyl-1D-myo-inositol  (endoplasmic reticulum membrane)
   Genes: YALI0D05995g
   Evidence: PMID 22345606
   Note: Reaction included due to bidirectional BLAST with S. cerevisiae gene, collapsed lipid metabolism

14. PI 3-P phosphatase, EC 3.1.3.-
   H2O + 1-phosphatidyl-1D-myo-inositol 3-phosphate => phosphate + 1-phosphatidyl-1D-myo-inositol  (Golgi membrane)
   Genes: YALI0D05995g
   Evidence: PMID 22345606
   Note: Reaction included due to bidirectional BLAST with S. cerevisiae gene, collapsed lipid metabolism

15. PI 4-P phosphatase, EC 3.1.3.-
   H2O + 1-phosphatidyl-1D-myo-inositol 4-phosphate => phosphate + 1-phosphatidyl-1D-myo-inositol  (Golgi membrane)
   Genes: YALI0D05995g
   Evidence: PMID 22345606
   Note: Reaction included due to bidirectional BLAST with S. cerevisiae gene, collapsed lipid metabolism

16. PI 3,5-P2 phosphatase, EC 3.1.3.-, 3.1.3.36
   H2O + 1-phosphatidyl-1D-myo-inositol 3,5-bisphosphate => phosphate + 1-phosphatidyl-1D-myo-inositol 3-phosphate  (cell envelope)
   Genes: YALI0D06413g
   Evidence: PMID 22345606
   Note: Reaction included due to bidirectional BLAST with S. cerevisiae gene, collapsed lipid metabolism

17. PI 3-P phosphatase, EC 3.1.3.-, 3.1.3.36
   H2O + 1-phosphatidyl-1D-myo-inositol 3-phosphate => phosphate + 1-phosphatidyl-1D-myo-inositol  (cell envelope)
   Genes: YALI0D06413g
   Evidence: PMID 22345606
   Note: Reaction included due to bidirectional BLAST with S. cerevisiae gene, collapsed lipid metabolism

18. PI 3,5-P2 phosphatase, EC 3.1.3.-, 3.1.3.36
   H2O + 1-phosphatidyl-1D-myo-inositol 3,5-bisphosphate => phosphate + 1-phosphatidyl-1D-myo-inositol 3-phosphate  (cytoplasm)
   Genes: YALI0D06413g
   Evidence: PMID 22345606
   Note: Reaction included due to bidirectional BLAST with S. cerevisiae gene, collapsed lipid metabolism

19. PI 3-P phosphatase, EC 3.1.3.-, 3.1.3.36, 3.1.3.64
   H2O + 1-phosphatidyl-1D-myo-inositol 3-phosphate => phosphate + 1-phosphatidyl-1D-myo-inositol  (cytoplasm)
   Genes: YALI0D06413g
   Evidence: PMID 22345606
   Note: Reaction included due to bidirectional BLAST with S. cerevisiae gene, collapsed lipid metabolism

20. PI 4,5-P2 phosphatase, EC 3.1.3.-, 3.1.3.36
   H2O + 1-phosphatidyl-1D-myo-inositol 4,5-bisphosphate => phosphate + 1-phosphatidyl-1D-myo-inositol 4-phosphate  (cell envelope)
   Genes: YALI0D06413g
   Evidence: PMID 22345606
   Note: Reaction included due to bidirectional BLAST with S. cerevisiae gene, collapsed lipid metabolism

21. PI 4-P phosphatase, EC 3.1.3.-, 3.1.3.36
   H2O + 1-phosphatidyl-1D-myo-inositol 4-phosphate => phosphate + 1-phosphatidyl-1D-myo-inositol  (cell envelope)
   Genes: YALI0D06413g
   Evidence: PMID 22345606
   Note: Reaction included due to bidirectional BLAST with S. cerevisiae gene, collapsed lipid metabolism

22. PI 4,5-P2 phosphatase, EC 3.1.3.-, 3.1.3.36
   H2O + 1-phosphatidyl-1D-myo-inositol 4,5-bisphosphate => phosphate + 1-phosphatidyl-1D-myo-inositol 4-phosphate  (cytoplasm)
   Genes: YALI0D06413g
   Evidence: PMID 22345606
   Note: Reaction included due to bidirectional BLAST with S. cerevisiae gene, collapsed lipid metabolism

23. PI 4-P phosphatase, EC 3.1.3.-, 3.1.3.36
   H2O + 1-phosphatidyl-1D-myo-inositol 4-phosphate => phosphate + 1-phosphatidyl-1D-myo-inositol  (cytoplasm)
   Genes: YALI0D06413g
   Evidence: PMID 22345606
   Note: Reaction included due to bidirectional BLAST with S. cerevisiae gene, collapsed lipid metabolism

24. PI 4,5-P2 phosphatase, EC 3.1.3.36
   H2O + 1-phosphatidyl-1D-myo-inositol 4,5-bisphosphate => phosphate + 1-phosphatidyl-1D-myo-inositol 4-phosphate  (endoplasmic reticulum membrane)
   Genes: YALI0F12177g
   Evidence: PMID 22345606
   Note: Reaction included due to bidirectional BLAST with S. cerevisiae gene, collapsed lipid metabolism

25. PI 4-P phosphatase, EC 3.1.3.-
   H2O + 1-phosphatidyl-1D-myo-inositol 4-phosphate => phosphate + 1-phosphatidyl-1D-myo-inositol  (endoplasmic reticulum membrane)
   Genes: YALI0D05995g
   Evidence: PMID 22345606
   Note: Reaction included due to bidirectional BLAST with S. cerevisiae gene, collapsed lipid metabolism

Subsystem: Phosphatidylinositol signaling system